Sulfur metabolism in an organism or community that the file does not name
Subsystem of Model Exported from COBRA Toolbox (emilpaulitz/PCM), a genome-scale metabolic model of an organism or community that the file does not name. It holds 7 reactions and 5 genes.

1. O3-acetyl-L-serine:hydrogen-sulfide 2-amino-2-carboxyethyltransferase; (R00897), EC 2.5.1.47
   Hydrosulfide + O-Acetyl-L-serine => Acetate + Cysteine  (chloroplast)
   Genes: ATAre_6_2G42500

2. sulfite:oxygen oxidoreductase (R00533), EC 1.8.3.1
   H2O, water + O2, oxygen + Sulfite => Hydrogen peroxide + Sulfate  (chloroplast)
   Note: Imported from aragem model, gpr from Uniprot

3. 3'-phospho-5'-adenylyl sulfate 3'-phosphohydrolase (R00508), EC 3.1.3.7
   H2O, water + 3'-Phosphoadenylyl sulfate => Orthophosphate + 4 H+, proton + Adenosine 5-phosphosulfate  (chloroplast)
   Note: Imported from aragem model, gpr from Uniprot

4. ATP:adenylylsulfate 3'-phosphotransferase (R00509), EC 2.7.1.25
   Adenosine 5-triphosphate + 3 H+, proton + Adenosine 5-phosphosulfate => Adenosine 5-diphosphate + 3'-Phosphoadenylyl sulfate  (chloroplast)
   Genes: At2g14750 or At4g39940 or At5g67520
   Note: Imported from aragem model, gpr from Uniprot

5. O4-succinyl-L-homoserine:hydrogen sulfide S-(3-amino-3-carboxypropyl)transferase; (R01288), EC 2.5.1.48
   H+, proton + Hydrosulfide + O-Succinyl-L-homoserine => Homocysteine + Succinate  (chloroplast)
   Note: Imported from aragem model, gpr from Uniprot

6. succinyl-CoA:L-homoserine O-succinyltransferase (R01777), EC 2.3.1.46
   H+, proton + Homoserine + Succinyl-CoA <=> CoA + O-Succinyl-L-homoserine  (chloroplast)

7. adenylylsulfate sulfohydrolase (R00531), EC 3.6.2.1
   H2O, water + Adenosine 5-phosphosulfate => Adenosine 5-monophosphate + Sulfate + 2 H+, proton  (chloroplast)
   Genes: At3g56490
   Note: Imported from aragem model, gpr from Uniprot